AGORA2 Fulvimarina pelagi DSM 15513: Glycolysis/gluconeogenesis
Organism: Fulvimarina pelagi DSM 15513
25 reactions and 28 genes.

1. Acetyl Coenzyme A Synthetase (ACS), EC 6.2.1.1
   Acetate + ATP + CoA → Acetyl-CoA + AMP + Diphosphate  (cytosol)
   Genes: AUL26_RS14175 or AUL26_RS01065
   Rhea 23179; KEGG R00235; MetaNetX MNXR95413

2. pyruvate dehydrogenase (dihydrolipoamide) reversible (PDHbr), EC 2.3.1.12
   S-Acetyldihydrolipoamide + CoA ⇌ Acetyl-CoA + dihydrolipoamide  (cytosol)
   Genes: AUL26_RS00315
   MetaNetX MNXR55828

3. pyruvate dehydrogenase (dihydrolipoamide dehydrogenase) (PDHc), EC 1.8.1.4
   dihydrolipoamide + NAD+ → H+ + lipoamide + NADH  (cytosol)
   Genes: AUL26_RS09845 or AUL26_RS06645 or AUL26_RS00325
   MetaNetX MNXR55548

4. alcohol dehydrogenase (ethanol) (ALCD2x), EC 1.1.1.1, 1.1.1.71
   Ethanol + NAD+ ⇌ Acetaldehyde + H+ + NADH  (cytosol)
   Genes: AUL26_RS14905 or AUL26_RS17375 or AUL26_RS05955 or AUL26_RS09785 or AUL26_RS03035
   Rhea 25293; KEGG R00754; MetaNetX MNXR95725

5. Enolase (ENO), EC 4.2.1.11
   D-Glycerate 2-phosphate ⇌ H2O + Phosphoenolpyruvate  (cytosol)
   Genes: AUL26_RS04810 or AUL26_RS08595
   Rhea 10167; KEGG R00658; MetaNetX MNXR97932

6. Pyruvate Kinase (PYK), EC 2.7.1.40
   ADP + H+ + Phosphoenolpyruvate → ATP + Pyruvate  (cytosol)
   Genes: AUL26_RS08185
   Rhea 18160; KEGG R00200; MetaNetX MNXR103371

7. L-Lactate Dehydrogenase (LDH_L), EC 1.1.1.27
   L-lactate + NAD+ ⇌ H+ + NADH + Pyruvate  (cytosol)
   Genes: AUL26_RS14545
   Rhea 23447; KEGG R00703; MetaNetX MNXR101040

8. Pyruvate,phosphate dikinase. (PPDK), EC 2.7.9.1
   ATP + phosphate + Pyruvate → AMP + H+ + Phosphoenolpyruvate + Diphosphate  (cytosol)
   Genes: AUL26_RS15200
   MetaNetX MNXR4389

9. aldose 1-epimerase (glucose), reversible (GALM1r), EC 5.1.3.3
   beta D-glucose ⇌ D-glucose  (cytosol)
   Genes: AUL26_RS07370
   MetaNetX MNXR93728

10. Hexokinase (D-Glucose:ATP) (HEX1), EC 2.7.1.1, 2.7.1.2
   ATP + D-glucose → ADP + D-Glucose 6-phosphate + H+  (cytosol)
   Genes: AUL26_RS09085
   Rhea 17828; KEGG R00299; MetaNetX MNXR100612

11. alpha-D-Glucose 6-phosphate ketol-isomerase (G6PI), EC 5.3.1.9
   D-Glucose 6-phosphate ⇌ beta-D-glucose 6-phosphate  (cytosol)
   Genes: AUL26_RS13515
   MetaNetX MNXR69084

12. beta-D-Glucose 6-phosphate ketol-isomerase (G6PI3), EC 5.3.1.9
   beta-D-glucose 6-phosphate ⇌ D-Fructose 6-phosphate  (cytosol)
   Genes: AUL26_RS13515
   MetaNetX MNXR82946

13. Phosphofructokinase (PFK), EC 2.7.1.11
   ATP + D-Fructose 6-phosphate → ADP + D-Fructose 1,6-bisphosphate + H+  (cytosol)
   MetaNetX MNXR102507

14. Fructose-Bisphosphate Aldolase (FBA), EC 4.1.2.13
   D-Fructose 1,6-bisphosphate ⇌ Dihydroxyacetone phosphate + Glyceraldehyde 3-phosphate  (cytosol)
   Genes: AUL26_RS07915
   Rhea 14732; KEGG R01068; MetaNetX MNXR99459

15. Triose-Phosphate Isomerase (TPI), EC 5.3.1.1
   Dihydroxyacetone phosphate ⇌ Glyceraldehyde 3-phosphate  (cytosol)
   Genes: AUL26_RS04835
   KEGG R01015; MetaNetX MNXR104918

16. Glyceraldehyde-3-Phosphate Dehydrogenase (GAPD), EC 1.2.1.12, 1.2.1.59
   Glyceraldehyde 3-phosphate + NAD+ + phosphate ⇌ 3-Phospho-D-glyceroyl phosphate + H+ + NADH  (cytosol)
   Genes: AUL26_RS02990
   Rhea 10303; KEGG R01061; MetaNetX MNXR100040

17. Acylphosphatase (ACYP), EC 3.6.1.7
   3-Phospho-D-glyceroyl phosphate + H2O → 3-Phospho-D-glycerate + H+ + phosphate  (cytosol)
   Genes: AUL26_RS02040
   KEGG R01515; MetaNetX MNXR95410

18. Phosphoglycerate Kinase (PGK), EC 2.7.2.3
   3-Phospho-D-glycerate + ATP ⇌ 3-Phospho-D-glyceroyl phosphate + ADP  (cytosol)
   Genes: AUL26_RS03000
   Rhea 14804; KEGG R01512; MetaNetX MNXR102538

19. D-Glyceraldehyde-3-phosphate:NADP+ oxidoreductase(phosphorylating) (GAPD_NADP), EC 1.2.1.13, 1.2.1.59
   Glyceraldehyde 3-phosphate + NADP+ + phosphate ⇌ 3-Phospho-D-glyceroyl phosphate + H+ + NADPH  (cytosol)
   Genes: AUL26_RS02990
   MetaNetX MNXR50925

20. Phosphoglycerate Mutase (PGM), EC 5.4.2.1, 5.4.2.11, 5.4.2.12
   D-Glycerate 2-phosphate ⇌ 3-Phospho-D-glycerate  (cytosol)
   Genes: AUL26_RS02670
   Rhea 15904; KEGG R01518; MetaNetX MNXR102547

21. Fructose-Bisphosphatase (FBP), EC 3.1.3.11
   D-Fructose 1,6-bisphosphate + H2O → D-Fructose 6-phosphate + phosphate  (cytosol)
   Genes: AUL26_RS03945
   MetaNetX MNXR99465

22. Glucose-6-Phosphate Isomerase (PGI), EC 5.3.1.9
   D-Glucose 6-phosphate ⇌ D-Fructose 6-phosphate  (cytosol)
   Genes: AUL26_RS13515
   MetaNetX MNXR102535

23. Phosphoglucomutase (PGMT), EC 5.4.2.2, 5.4.2.5, 5.4.2.8
   D-Glucose 1-phosphate ⇌ D-Glucose 6-phosphate  (cytosol)
   Genes: AUL26_RS13535
   KEGG R08639; MetaNetX MNXR102548

24. glucose-1-phosphate adenylyltransferase (GLGC), EC 2.7.7.27
   ATP + D-Glucose 1-phosphate + H+ → ADP alpha-D-glucoside(2-) + Diphosphate  (cytosol)
   Genes: unknown gene and AUL26_RS13525
   MetaNetX MNXR33815

25. ATPD-glucose 6-phosphotransferase (HEXb), EC 2.7.1.1
   ATP + beta D-glucose → ADP + beta-D-glucose 6-phosphate + H+  (cytosol)
   Genes: AUL26_RS09085
   MetaNetX MNXR5673